GEM_ADVE_OB3b_pMMO_RA (junwony/OB3b_GEM): Nicotinate and nicotinamide metabolism
Organism: an organism or community that the file does not name
15 reactions and 13 genes.
The model file names no subsystems; reactions are grouped by the subsystem or pathway that their identifiers have in BiGG, VMH, KEGG or MetaCyc, so a group may be only a fragment of its pathway.

reaction | equation | compartment | EC | gene rule | PMID
nicotinamide-D-ribonucleotide:diphosphate phospho-alpha-D-ribosyltransferase | PPi + Nicotinamide ribonucleotide <-> PRPP + Nicotinamide | cytosol | 2.4.2.12 | ADVE02_v2_30133 | -
Nicotinate-nucleotide:pyrophosphate phosphoribosyltransferase (carboxylating) | H+ + PRPP + Quinolinate -> CO2 + PPi + Nicotinate ribonucleotide | cytosol | 2.4.2.19 | ADVE02_v2_12967 | -
ATP:nicotinamide-nucleotide adenylyltransferase | ATP + Nicotinate ribonucleotide <-> PPi + Deamido-NAD | cytosol | 2.7.7.1, 2.7.7.18 | ADVE02_v2_11835 | -
Deamido-NAD+:L-glutamine amido-ligase (AMP-forming) | H2O + ATP + L-Glutamine + Deamido-NAD -> NAD + PPi + AMP + L-Glutamate + 2 H+ | cytosol | 6.3.5.1 | ADVE02_v2_10634 and ADVE02_v2_11414 | -
deamido-NAD+:ammonia ligase (AMP-forming) | ATP + NH3 + Deamido-NAD -> NAD + PPi + AMP + 2 H+ | cytosol | 6.3.5.1, 6.3.1.5 | ADVE02_v2_10634 and ADVE02_v2_11414 | -
Nicotinate D-ribonucleotide:diphosphate phosphoribosyltransferase | PPi + Nicotinate ribonucleotide <-> PRPP + Niacin | cytosol | 2.4.2.11 | ADVE02_v2_12605 | -
Nicotinate D-ribonucleoside:orthophosphate ribosyltransferase | Phosphate + Nicotinate D-ribonucleoside <-> H+ + Niacin + Ribose 1-phosphate | cytosol | 2.4.2.1 | ADVE02_v2_11845 | -
N-Ribosylnicotinamide:orthophosphate ribosyltransferase | Phosphate + N-Ribosylnicotinamide <-> H+ + Nicotinamide + Ribose 1-phosphate | cytosol | 2.4.2.1 | ADVE02_v2_11845 | -
Nicotinamide amidohydrolase | H2O + Nicotinamide -> NH3 + Niacin | cytosol | 3.5.1.4, 3.5.1.19 | ADVE02_v2_12603 | -
Nicotinate D-ribonucleotide phosphohydrolase | H2O + Nicotinate ribonucleotide <-> Phosphate + Nicotinate D-ribonucleoside | cytosol | 3.1.3.5 | ADVE02_v2_10199 | -
ATP:nicotinamide-nucleotide adenylyltransferase | ATP + Nicotinamide ribonucleotide <-> NAD + PPi | cytosol | 2.7.7.1, 2.7.7.18 | ADVE02_v2_30134 | -
ATP:NAD+ 2'-phosphotransferase | ATP + NAD <-> NADP + ADP + H+ | cytosol | 2.7.1.23 | ADVE02_v2_13233 | -
L-aspartate:oxygen oxidoreductase | O2 + L-Aspartate -> H2O2 + H+ + Iminoaspartate | cytosol | 1.4.3.16 | ADVE02_v2_12966 | -
glycerone phosphate:iminosuccinate alkyltransferase (cyclizing) | Glycerone-phosphate + Iminoaspartate -> 2 H2O + Phosphate + Quinolinate | cytosol | 2.5.1.72 | ADVE02_v2_12964 | -
Nicotinamide ribonucleotide phosphohydrolase | H2O + Nicotinamide ribonucleotide <-> Phosphate + N-Ribosylnicotinamide | cytosol | 3.1.3.5 | ADVE02_v2_10199 | -